Alternate Carbon Metabolism in an organism or community that the file does not name
Subsystem of iCTH725 (maranasgroup/iCTH669), a genome-scale metabolic model of an organism or community that the file does not name. It holds 32 reactions and 33 genes.
The model file names no subsystems; reactions are grouped by the subsystem or pathway that their identifiers have in BiGG, VMH, KEGG or MetaCyc, so a group may be only a fragment of its pathway.

1. Cellobiose hydrolase, EC 3.2.1.21
   CELB_c + H2O_c -> 2 D Glucose c  (cytosol)
   Genes: CLO1313_RS05115_CDS_1 [CLO1313_RS05115] or CLO1313_RS10225_CDS_1 [CLO1313_RS10225] or CLO1313_RS04225_CDS_1 [CLO1313_RS04225]
   Rhea 30679, 30680, 30681, 30682; KEGG R00026; MetaNetX MNXR14507

2. Glycine transaminase, EC 2.6.1.4, 2.6.1.44
   2 Oxoglutarate c + Glycine_c <-> L Glutamate c + Glyoxalate_c  (cytosol)
   Genes: CLO1313_RS09935_CDS_1 [CLO1313_RS09935]
   KEGG R00372

3. Glycerol kinase, EC 2.7.1.30
   ATP_c + Glycerol_c -> ADP_c + Glycerol 3 phosphate c + H plus c  (cytosol)
   Genes: CLO1313_RS00380_CDS_1 [CLO1313_RS00380]
   Rhea 21644, 21645, 21646, 21647; KEGG R00847; MetaNetX MNXR2771

4. Xylulokinase, EC 2.7.1.7
   ATP_c + D Lyxulose c <-> ADP_c + H plus c + D Xylulose5 phosphate c  (cytosol)
   KEGG R01639

5. Glycerol-3-phosphate dehydrogenase (NADP), EC 1.1.1.94
   Glycerone phosphate c + H plus c + NADPH_c -> Glycerol 3 phosphate c + NADP_c  (cytosol)
   Genes: CLO1313_RS06065_CDS_1 [CLO1313_RS06065]
   Rhea 11096, 11097, 11098, 11099; KEGG R00844; MetaNetX MNXR2439

6. Aldehyde dehydrogenase (acetaldehyde, NADP), EC 1.2.1.4, 1.2.1.5
   Acetaldehyde_c + H2O_c + NADP_c -> Acetate_c + 2 H plus c + NADPH_c  (cytosol)
   Genes: CLO1313_RS14795_CDS_1 [CLO1313_RS14795]
   KEGG R00711

7. Hydroxypyruvate reductase (NADH), EC 1.1.1.26, 1.1.1.29, 1.1.1.81
   Glycerate_c + NAD_c <-> H plus c + Hydroxypyruvate_c + NADH_c  (cytosol)
   Genes: CLO1313_RS09880_CDS_1 [CLO1313_RS09880]
   KEGG R01388

8. 3,5-cyclic-nucleotide phosphodiesterase, EC 3.1.4.52
   cdiGMP_c + H2O_c <-> 5-Phosphoguanylyl(3->5)guanosine + H plus c  (cytosol)
   Genes: CLO1313_RS09170_CDS_1 [CLO1313_RS09170]
   KEGG R08991

9. Propane-1,2-diol:NADP+ 1-oxidoreductase, EC 1.1.1.55
   R 1 2 Propanediol c + NADP_c <-> H plus c + L Lactaldehyde c + NADPH_c  (cytosol)
   KEGG R02259

10. Hexokinase (D-fructose:ATP), EC 2.7.1.4
   ATP_c + D Fructose c -> ADP_c + D fructose 6 phosphate c + H plus c  (cytosol)
   Genes: CLO1313_RS09265_CDS_1 [CLO1313_RS09265]
   Rhea 16125, 16126, 16127, 16128; KEGG R00760, R00867, R03920; MetaNetX MNXR35952

11. Phosphopentomutase, EC 5.4.2.2, 5.4.2.7
   Ribose 1 phosphate c <-> ribose 5 phosphate c  (cytosol)
   Genes: CLO1313_RS05070_CDS_1 [CLO1313_RS05070] or CLO1313_RS07800_CDS_1 [CLO1313_RS07800]
   KEGG R01057; MetaNetX MNXR55844

12. Phosphomannomutase, EC 5.4.2.8
   D mannose 6 phosphate c <-> D Mannose1 phosphate c  (cytosol)
   Genes: CLO1313_RS05070_CDS_1 [CLO1313_RS05070] or CLO1313_RS05760_CDS_1 [CLO1313_RS05760] or CLO1313_RS13370_CDS_1 [CLO1313_RS13370]
   Rhea 11140, 11141, 11142, 11143; KEGG R01818; MetaNetX MNXR4351

13. N-acetylglucosamine-6-phosphate deacetylase, EC 3.5.1.25
   N Acetyl D glucosamine 6 phosphate c + H2O_c -> Acetate_c + D Glucosamine phosphate c  (cytosol)
   Genes: CLO1313_RS14490_CDS_1 [CLO1313_RS14490]
   Rhea 22936, 22937, 22938, 22939; KEGG R02059; MetaNetX MNXR542

14. Phosphopentomutase 2 (deoxyribose), EC 5.4.2.7
   deoxyribose 1 phosphate c <-> deoxyribose 5 phosphate c  (cytosol)
   Genes: CLO1313_RS07800_CDS_1 [CLO1313_RS07800]
   KEGG R02749; MetaNetX MNXR4396

15. Deoxyribose-phosphate aldolase, EC 4.1.2.4
   deoxyribose 5 phosphate c -> Acetaldehyde_c + Glyceraldehyde3 phosphate c  (cytosol)
   Genes: CLO1313_RS11920_CDS_1 [CLO1313_RS11920] or CLO1313_RS13275_CDS_1 [CLO1313_RS13275] or CLO1313_RS13340_CDS_1 [CLO1313_RS13340]
   KEGG R01066; MetaNetX MNXR1794 Closed in the default model.

16. Aldehyde dehydrogenase (acetaldehyde, NAD), EC 1.2.1.3, 1.2.1.5
   Acetaldehyde_c + H2O_c + NAD_c -> Acetate_c + 2 H plus c + NADH_c  (cytosol)
   Genes: CLO1313_RS14795_CDS_1 [CLO1313_RS14795]
   KEGG R00710

17. Phosphofructokinase (tagatose, ATP), EC 2.7.1.11, 2.7.1.56, 2.7.1.144
   ATP_c + D Tagatose 6 phosphate c -> ADP_c + H plus c + D Tagatose 1 6 biphosphate c  (cytosol)
   Genes: CLO1313_RS05090_CDS_1 [CLO1313_RS05090] or CLO1313_RS09485_CDS_1 [CLO1313_RS09485] or CLO1313_RS13340_CDS_1 [CLO1313_RS13340]
   Rhea 12420, 12421, 12422, 12423; KEGG R03236; MetaNetX MNXR4173

18. Tagatose-bisphosphate aldolase, EC 4.1.2.40
   D Tagatose 1 6 biphosphate c -> Glycerone phosphate c + Glyceraldehyde3 phosphate c  (cytosol)
   Genes: CLO1313_RS09480_CDS_1 [CLO1313_RS09480]
   KEGG R01069

19. B-galactosidase, EC 3.2.1.23, 3.2.1.108
   H2O_c + LACT_c -> Galactose_c + D Glucose c  (cytosol)
   Genes: CLO1313_RS14535_CDS_1 [CLO1313_RS14535]
   KEGG R06114

20. Phosphoglucomutase, EC 5.4.2.2, 5.4.2.5
   Glucose 1 phosphate c <-> D glucose 6 phosphate c  (cytosol)
   Genes: CLO1313_RS05070_CDS_1 [CLO1313_RS05070]
   KEGG R08639; MetaNetX MNXR53829

21. Aldehyde dehydrogenase (phenylacetaldehyde, NAD), EC 1.2.1.5, 1.2.1.39
   H2O_c + NAD_c + alpha Tolualdehyde c -> H plus c + NADH_c + PACT_c  (cytosol)
   KEGG R02536

22. Phenylacetate-CoA ligase, EC 6.2.1.30
   ATP_c + CoA_c + PACT_c -> AMP_c + 2 H plus c + Phenylacetyl CoA c + PPi_c  (cytosol)
   Genes: CLO1313_RS08140_CDS_1 [CLO1313_RS08140] or CLO1313_RS01925_CDS_1 [CLO1313_RS01925]
   Rhea 20956, 20957, 20958, 20959; KEGG R02539; MetaNetX MNXR4073

23. Propionate kinase reverse direction, EC 6.2.1.1, 6.2.1.17
   ATP_c + Propionate_c <-> Propionyladenylate + PPi_c  (cytosol)
   Genes: CLO1313_RS06035_CDS_1 [CLO1313_RS06035] or CLO1313_RS08515_CDS_1 [CLO1313_RS08515]
   KEGG R01354; MetaNetX MNXR5887

24. L-fuculokinase, EC 2.7.1.51
   ATP_c + L Fucose c -> ADP_c + L Fuculose1 phosphate c + H plus c  (cytosol)
   KEGG R03241

25. L-fuculose 1-phosphate aldolase, EC 4.1.2.17
   L Fuculose1 phosphate c -> Glycerone phosphate c + L Lactaldehyde c  (cytosol)
   Genes: CLO1313_RS09650_CDS_1 [CLO1313_RS09650]
   Rhea 12933, 12934, 12935, 12936; KEGG R02262; MetaNetX MNXR2194

26. Methylmalonyl-CoA decarboxylase (Sodium), EC 4.1.1.41
   H plus e [extracellular space] + D methylmalonyl CoA c [cytosol] -> CO2_c [cytosol] + Propionyl CoA c [cytosol]
   Genes: CLO1313_RS08660_CDS_1 [CLO1313_RS08660]
   KEGG R00923

27. Phosphate acetyltransferase, EC 2.3.1.8
   Phosphate_c + Propionyl CoA c -> CoA_c + Propionyl phosphate c  (cytosol)
   Genes: CLO1313_RS06030_CDS_1 [CLO1313_RS06030] or CLO1313_RS06500_CDS_1 [CLO1313_RS06500]
   Rhea 28046, 28047, 28048, 28049; KEGG R00921; MetaNetX MNXR4501

28. 2-Oxobutanoate formate lyase, EC 2.3.1.54
   2 Oxobutyrate c + CoA_c -> Formate_c + Propionyl CoA c  (cytosol)
   Genes: CLO1313_RS08685_CDS_1 [CLO1313_RS08685]
   Rhea 28054, 28055, 28056, 28057; KEGG R06987; MetaNetX MNXR3938

29. 2-methylcitrate synthase, EC 2.3.3.5
   H2O_c + Oxaloacetate_c + Propionyl CoA c -> 2 Methylcitrate c + CoA_c + H plus c  (cytosol)
   Genes: CLO1313_RS02945_CDS_1 [CLO1313_RS02945]
   KEGG R00931

30. 3-methyl-2-oxobutanoate dehydrogenase (ferredoxin), EC 1.2.7.7
   3 Methyl 2 oxobutanoate c + CoA_c + 2 Oxidizedferredoxin_c -> CO2_c + 2 Reducedferredoxin_c + H plus c + Isobutyryl CoA c  (cytosol)
   Genes: CLO1313_RS06860_CDS_1 [CLO1313_RS06860]
   KEGG R07160

31. 4-methyl-2-oxopentaoate dehydrogenase (ferredoxin), EC 1.2.7.7
   4MOP_c + CoA_c + 2 Oxidizedferredoxin_c -> CO2_c + 2 Reducedferredoxin_c + H plus c + Isovaleryl CoA c  (cytosol)
   Genes: CLO1313_RS06860_CDS_1 [CLO1313_RS06860]
   KEGG R08566

32. 3-methyl-2-oxobutanoate dehydrogenase (ferredoxin), EC 1.2.7.7
   3MOP_c + CoA_c + 2 Oxidizedferredoxin_c -> 2 Methylbutyryl CoA c + CO2_c + 2 Reducedferredoxin_c + H plus c  (cytosol)
   Genes: CLO1313_RS06860_CDS_1 [CLO1313_RS06860]
   KEGG R08567